A KEGG organism pathway
Organism: Escherichia coli K-12 MDS42 (Prokaryotes > Bacteria > Enterobacteria > Escherichia)
Projected from a reference pathway through KEGG orthologs, so not all of it need apply to this organism.

Reaction sequence 1:
1) 6-Sulfo-beta-D-quinovose <=> 6-Deoxy-6-sulfo-D-fructose (R10765, EC 5.3.1.31). Catalysed by sulfoquinovose isomerase: yihS (ECMDS42_3319).
2) 6-Deoxy-6-sulfo-D-fructose => 6-Deoxy-6-sulfo-D-fructose 1-phosphate. ATP + 6-Deoxy-6-sulfo-D-fructose <=> ADP + 6-Deoxy-6-sulfo-D-fructose 1-phosphate (R10970, EC 2.7.1.184). Catalysed by sulfofructose kinase: yihV (ECMDS42_3322).
3) 6-Deoxy-6-sulfo-D-fructose 1-phosphate => (2S)-3-Sulfolactaldehyde. 6-Deoxy-6-sulfo-D-fructose 1-phosphate <=> Glycerone phosphate + (2S)-3-Sulfolactaldehyde (R10760, EC 4.1.2.57). Catalysed by sulfofructosephosphate aldolase: yihT (ECMDS42_3320).
4) (2S)-3-Sulfolactaldehyde => (2S)-2,3-Dihydroxypropane-1-sulfonate. (2S)-2,3-Dihydroxypropane-1-sulfonate + NAD+ <=> (2S)-3-Sulfolactaldehyde + NADH + H+ (R10719, EC 1.1.1.373). Catalysed by 4-hydroxybutyrate dehydrogenase / sulfolactaldehyde 3-reductase: yihU (ECMDS42_3321).

Further reactions:
(2R)-3-Sulfolactate <=> 3-Sulfopyruvate. (2R)-3-Sulfolactate + NAD+ <=> 3-Sulfopyruvate + NADH + H+ (R07136, EC 1.1.1.37). Catalysed by malate dehydrogenase: mdh (ECMDS42_2700).

Other genes on the map:
yihQ (ECMDS42_3317): alpha-glucosidase [K15922; EC 3.2.1.199]
yihR (ECMDS42_3318): predicted aldose-1-epimerase [K28636; EC 5.1.3.43]

This pathway is Sulfoquinovose metabolism - Escherichia coli K-12 MDS42.
KEGG pathway ecok00566

Modules complete in this genome:
Sulfoquinovose degradation, sulfoglycolytic Embden-Meyerhof pathway, beta-sulfoquinovose => (S)-DHPS (M01049)
